Carbon fixation in photosynthetic organisms in Shewanella sp. S7
Subsystem of Shewanella_sp_S7_bc7_testmultiplegenomes (TheMEMOLab/SalmonMicrobialGenomeAtlas_SMGA), a genome-scale metabolic model of Shewanella sp. S7. It holds 4 reactions and 4 genes.
The model file names no subsystems; reactions are grouped by the subsystem or pathway that their identifiers have in BiGG, VMH, KEGG or MetaCyc, so a group may be only a fragment of its pathway.

reaction | equation | compartment | EC | gene rule | PMID
R_rxn00548: D fructose 6 phosphate D erythrose 4 phosphate lyase adding phosphate acetyl phosphate forming | Phosphate + D-Fructose 6-phosphate <-> H2O + Acetyl phosphate + D-Erythrose 4-phosphate | cytosol | 4.1.2.22 | Shewanella_sp._S7_bc7__testmultiplegenomes.RAST.CDS.3761 | -
R_rxn00785: D Fructose 6 phosphate D glyceraldehyde 3 phosphate glycolaldehyde transferase | D-Fructose 6-phosphate + Glyceraldehyde 3-phosphate <-> D-Erythrose 4-phosphate + D-Xylulose 5-phosphate | cytosol | 2.2.1.1 | Shewanella_sp._S7_bc7__testmultiplegenomes.RAST.CDS.3520 | -
R_rxn01334: Sedoheptulose 1 7 bisphosphate D glyceraldehyde 3 phosphate lyase | Sedoheptulose 1,7-bisphosphate <-> D-Erythrose 4-phosphate + Dihydroxyacetone phosphate | cytosol | 4.1.2.-, 4.1.2.13 | Shewanella_sp._S7_bc7__testmultiplegenomes.RAST.CDS.3524 | -
R_rxn01111: ATP D ribulose 5 phosphate 1 phosphotransferase | ATP + D-Ribulose 5-phosphate -> H+ + ADP + D-Ribulose 1,5-bisphosphate | cytosol | 2.7.1.19 | Shewanella_sp._S7_bc7__testmultiplegenomes.RAST.CDS.3440 | -